Pentose phosphate pathway in Ligilactobacillus salivarius
Subsystem of Lactobacillus salivarius strain CCuG38008 (Tjmoutinho/Lactobacillus), a genome-scale metabolic model of Ligilactobacillus salivarius. It holds 14 reactions and 13 genes.
The model file names no subsystems; reactions are grouped by the subsystem or pathway that their identifiers have in BiGG, VMH, KEGG or MetaCyc, so a group may be only a fragment of its pathway.

1. ATP:D-ribose 5-phosphotransferase, EC 2.7.1.15
   ATP + D-Ribose <-> ADP + H+ + ribose-5-phosphate  (cytosol)
   Genes: 1624__SBML_DOTASBML_DOT__peg_._177

2. ATP:D-ribose-5-phosphate diphosphotransferase, EC 2.7.6.1
   ATP + ribose-5-phosphate <-> AMP + H+ + PRPP  (cytosol)
   Genes: 1624__SBML_DOTASBML_DOT__peg_._1361 or 1624__SBML_DOTASBML_DOT__peg_._78

3. D-Ribose 1,5-phosphomutase, EC 5.4.2.2, 5.4.2.7
   Ribose 1-phosphate <-> ribose-5-phosphate  (cytosol)
   Genes: 1624__SBML_DOTASBML_DOT__peg_._1010

4. ATP:2-dehydro-3-deoxy-D-gluconate 6-phosphotransferase, EC 2.7.1.178, 2.7.1.45
   ATP + 2-keto-3-deoxygluconate <-> ADP + H+ + 2-Keto-3-deoxy-6-phosphogluconate  (cytosol)
   Genes: 1624__SBML_DOTASBML_DOT__peg_._1337

5. ATP:(R)-glycerate 2-phosphotransferase, EC 2.7.1.-, 2.7.1.165, 2.7.1.31
   ATP + Glycerate <-> ADP + H+ + 2-Phospho-D-glycerate  (cytosol)
   Genes: 1624__SBML_DOTASBML_DOT__peg_._1407

6. Deoxyribokinase, EC 2.7.1.15
   ADP + H+ + deoxyribose-5-phosphate <-> ATP + Thyminose  (cytosol)
   Genes: 1624__SBML_DOTASBML_DOT__peg_._177

7. beta-D-Glucose-6-phosphate:NADP+ 1-oxoreductase, EC 1.1.1.49
   NADP + beta-D-Glucose 6-phosphate <-> NADPH + H+ + 6-phospho-D-glucono-1-5-lactone  (cytosol)
   Genes: 1624__SBML_DOTASBML_DOT__peg_._215

8. 6-Phospho-D-glucono-1,5-lactone lactonohydrolase, EC 3.1.1.31
   H2O + 6-phospho-D-glucono-1-5-lactone -> H+ + 6-Phospho-D-gluconate  (cytosol)
   Genes: 1624__SBML_DOTASBML_DOT__peg_._891

9. 6-Phospho-D-gluconate:NADP+ 2-oxidoreductase (decarboxylating), EC 1.1.1.351, 1.1.1.44
   NADP + 6-Phospho-D-gluconate -> NADPH + CO2 + D-Ribulose5-phosphate  (cytosol)
   Genes: 1624__SBML_DOTASBML_DOT__peg_._394

10. D-Ribulose-5-phosphate 3-epimerase, EC 5.1.3.1
   D-Ribulose5-phosphate <-> D-Xylulose5-phosphate  (cytosol)
   Genes: 1624__SBML_DOTASBML_DOT__peg_._1688 or 1624__SBML_DOTASBML_DOT__peg_._1324

11. D-Xylulose 5-phosphate D-glyceraldehyde-3-phosphate-lyase (adding phosphate; acetyl-phosphate-forming), EC 4.1.2.22, 4.1.2.9
   Phosphate + D-Xylulose5-phosphate -> H2O + Glyceraldehyde3-phosphate + Acetylphosphate  (cytosol)
   Genes: 1624__SBML_DOTASBML_DOT__peg_._1248

12. sedoheptulose-7-phosphate:D-glyceraldehyde-3-phosphate glyceronetransferase, EC 2.2.1.2
   Glyceraldehyde3-phosphate + Sedoheptulose7-phosphate <-> D-fructose-6-phosphate + D-Erythrose4-phosphate  (cytosol)
   Genes: 1624__SBML_DOTASBML_DOT__peg_._1716

13. Sedoheptulose-7-phosphate:D-glyceraldehyde-3-phosphate glycolaldehyde transferase, EC 2.2.1.1
   Glyceraldehyde3-phosphate + Sedoheptulose7-phosphate -> ribose-5-phosphate + D-Xylulose5-phosphate  (cytosol)

14. D-ribose-5-phosphate aldose-ketose-isomerase, EC 5.3.1.6
   D-Ribulose5-phosphate -> ribose-5-phosphate  (cytosol)

Genes: 1624__SBML_DOTASBML_DOT__peg_._177, 1624__SBML_DOTASBML_DOT__peg_._1337, 1624__SBML_DOTASBML_DOT__peg_._1688, 1624__SBML_DOTASBML_DOT__peg_._1324, 1624__SBML_DOTASBML_DOT__peg_._1407, 1624__SBML_DOTASBML_DOT__peg_._891, 1624__SBML_DOTASBML_DOT__peg_._1716, 1624__SBML_DOTASBML_DOT__peg_._1361, 1624__SBML_DOTASBML_DOT__peg_._78, 1624__SBML_DOTASBML_DOT__peg_._394, 1624__SBML_DOTASBML_DOT__peg_._1248, 1624__SBML_DOTASBML_DOT__peg_._215, 1624__SBML_DOTASBML_DOT__peg_._1010